Sterol Metabolism in Saccharomyces cerevisiae S288C
Subsystem of Saccharomyces cerevisiae S288c (NBISweden/workshop_omics_integration), a genome-scale metabolic model of Saccharomyces cerevisiae S288C. It holds 49 reactions and 32 genes.

1. C s24 sterol reductase  endoplamic reticular, EC 1.3.1.71
   Ergosta 5 7 22 24 28 tetraen 3beta ol + H+ + NADPH → Ergosterol + NADP+  (endoplasmic reticulum)
   Genes: ERG4 [YGL012W]

2. Episterol ester hydrolase  yeast specific  extracellular
   0.01 Episterol ester yeast specific + H2O → 0.01 Episterol + H+ + 0.02 Hexadecanoate (n-C16:0) + 0.655 Hexadecenoate (n-C16:1) + 0.01 Hexacosanoate n C260 + 0.03 Octadecanoate (n-C18:0) + 0.27 Octadecenoate (n-C18:1) + 0.015 Tetradecanoate (n-C14:0)  (extracellular space)
   Genes: YEH2 [YLR020C]

3. Ergosterol ester hydrolase  yeast specific  extracellular
   0.01 Ergosterol ester yeast specific + H2O → 0.01 Ergosterol + H+ + 0.02 Hexadecanoate (n-C16:0) + 0.655 Hexadecenoate (n-C16:1) + 0.01 Hexacosanoate n C260 + 0.03 Octadecanoate (n-C18:0) + 0.27 Octadecenoate (n-C18:1) + 0.015 Tetradecanoate (n-C14:0)  (extracellular space)
   Genes: YEH2 [YLR020C]

4. Fecosterol ester hydrolase  yeast specific  extracellular
   0.01 Fecosterol ester yeast specific + H2O → 0.01 Fecosterol + H+ + 0.02 Hexadecanoate (n-C16:0) + 0.655 Hexadecenoate (n-C16:1) + 0.01 Hexacosanoate n C260 + 0.03 Octadecanoate (n-C18:0) + 0.27 Octadecenoate (n-C18:1) + 0.015 Tetradecanoate (n-C14:0)  (extracellular space)
   Genes: YEH2 [YLR020C]

5. Hydroxymethylglutaryl CoA reductase, EC 1.1.1.34
   CoA + R Mevalonate + 2 NADP+ ⇌ 2 H+ + Hydroxymethylglutaryl CoA + 2 NADPH  (cytosol)
   Genes: HMG2 [YLR450W] or HMG1 [YML075C]

6. Hydroxymethylglutaryl CoA synthase, EC 2.3.3.10
   CoA + H+ + Hydroxymethylglutaryl CoA ⇌ Acetoacetyl-CoA + Acetyl-CoA + H2O  (cytosol)
   Genes: ERG13 [YML126C]

7. Hydroxymethylglutaryl CoA synthase  mitochondrial, EC 2.3.3.10
   CoA + H+ + Hydroxymethylglutaryl CoA ⇌ Acetoacetyl-CoA + Acetyl-CoA + H2O  (mitochondria)
   Genes: ERG13 [YML126C]

8. Lanosterol ester hydrolase  yeast specific  extracellular
   H2O + 0.01 Lanosterol ester yeast specific → H+ + 0.02 Hexadecanoate (n-C16:0) + 0.655 Hexadecenoate (n-C16:1) + 0.01 Hexacosanoate n C260 + 0.01 Lanosterol + 0.03 Octadecanoate (n-C18:0) + 0.27 Octadecenoate (n-C18:1) + 0.015 Tetradecanoate (n-C14:0)  (extracellular space)
   Genes: YEH2 [YLR020C]

9. Lanosterol synthase, EC 5.4.99.7
   S Squalene 2 3 epoxide → Lanosterol  (cytosol)
   Genes: ERG7 [YHR072W]

10. Acyl CoAlanosterol acyltransferase  yeast specific
   0.655 Hexadecenoyl-CoA (n-C16:1CoA) + 0.01 Hexacosanoyl CoA n C260CoA + 0.01 Lanosterol + 0.27 Octadecenoyl-CoA (n-C18:1CoA) + 0.02 Palmitoyl-CoA (n-C16:0CoA) + 0.03 Stearoyl-CoA (n-C18:0CoA) + 0.015 Tetradecanoyl-CoA (n-C14:0CoA) → CoA + 0.01 Lanosterol ester yeast specific  (cytosol)
   Genes: ARE1 [YCR048W]

11. Lanosterol ester hydrolase  yeast specific
   H2O + 0.01 Lanosterol ester yeast specific → H+ + 0.02 Hexadecanoate (n-C16:0) + 0.655 Hexadecenoate (n-C16:1) + 0.01 Hexacosanoate n C260 + 0.01 Lanosterol + 0.03 Octadecanoate (n-C18:0) + 0.27 Octadecenoate (n-C18:1) + 0.015 Tetradecanoate (n-C14:0)  (cytosol)
   Genes: TGL1 [YKL140W] or YEH1 [YLL012W]

12. Cytochrome P450 lanosterol 14 alpha demethylase  NADP
   2 H+ + Lanosterol + 3 NADPH + 3 O2 → 4 4 dimethylcholesta 8 14 24 trienol + Formate + 4 H2O + 3 NADP+  (cytosol)
   Genes: ERG11 [YHR007C] and NCP1 [YHR042W]

13. C 14 sterol reductase
   4 4 dimethylcholesta 8 14 24 trienol + H+ + NADPH → 4 4 dimethylzymosterol + NADP+  (cytosol)
   Genes: ERG24 [YNL280C]

14. C 4 sterol methyl oxidase  4 4 dimethylzymosterol
   4 4 dimethylzymosterol + 3 H+ + 3 NADPH + 3 O2 → 4 Methylzymosterol intermediate 1 + 4 H2O + 3 NADP+  (cytosol)
   Genes: ERG25 [YGR060W]

15. C 3 sterol dehydrogenase  4 methylzymosterol, EC 5.3.3.1
   4 Methylzymosterol intermediate 1 + NAD+ → 4 Methylzymosterol intermediate 2 + CO2 + H+ + NADH  (cytosol)
   Genes: ERG26 [YGL001C]

16. C 3 sterol keto reductase  4 methylzymosterol, EC 1.1.1.270
   4 Methylzymosterol intermediate 2 + H+ + NADPH → 4 methylzymosterol + NADP+  (cytosol)
   Genes: ERG27 [YLR100W]

17. C 4 sterol methyl oxidase  4 methylzymosterol
   4 methylzymosterol + 3 H+ + 3 NADPH + 3 O2 → 4 H2O + 3 NADP+ + Zymosterol intermediate 1  (cytosol)
   Genes: ERG25 [YGR060W]

18. C 3 sterol dehydrogenase  zymosterol, EC 5.3.3.1
   NAD+ + Zymosterol intermediate 1 → CO2 + H+ + NADH + Zymosterol intermediate 2  (cytosol)
   Genes: ERG26 [YGL001C]

19. C 3 sterol keto reductase  zymosterol
   H+ + NADPH + Zymosterol intermediate 2 → NADP+ + Zymosterol  (cytosol)
   Genes: ERG27 [YLR100W]

20. Cholestenol delta isomerase  lumped reaction, EC 5.3.3.5
   S-Adenosyl-L-methionine + O2 + Zymosterol → S-Adenosyl-L-homocysteine + Ergosta 5 7 22 24 28 tetraen 3beta ol + 2 H2O + H+  (cytosol)

21. S adenosyl methionine delta 24 sterol c methyltransferase, EC 2.1.1.41
   S-Adenosyl-L-methionine + Zymosterol → S-Adenosyl-L-homocysteine + Fecosterol + H+  (cytosol)
   Genes: ERG6 [YML008C]

22. C 8 sterol isomerase
   Fecosterol → Episterol  (cytosol)
   Genes: ERG2 [YMR202W]

23. C 5 sterol desaturase
   Episterol + H+ + NADPH + O2 → Ergosta 5 7 24 28 trienol + 2 H2O + NADP+  (cytosol)
   Genes: ERG3 [YLR056W]

24. C 22 sterol desaturase  NADP
   Ergosta 5 7 24 28 trienol + H+ + NADPH + O2 → Ergosta 5 7 22 24 28 tetraen 3beta ol + 2 H2O + NADP+  (cytosol)
   Genes: ERG5 [YMR015C] and NCP1 [YHR042W]

25. C 22 sterol desaturase  NAD
   Ergosta 5 7 24 28 trienol + H+ + NADH + O2 → Ergosta 5 7 22 24 28 tetraen 3beta ol + 2 H2O + NAD+  (cytosol)
   Genes: (CYB5 [YNL111C] and CBR1 [YIL043C] and ERG5 [YMR015C]) or (ERG5 [YMR015C] and CYB5 [YNL111C] and MCR1 [YKL150W])

26. Acyl CoAepisterol acyltransferase  yeast specific
   0.01 Episterol + 0.655 Hexadecenoyl-CoA (n-C16:1CoA) + 0.01 Hexacosanoyl CoA n C260CoA + 0.27 Octadecenoyl-CoA (n-C18:1CoA) + 0.02 Palmitoyl-CoA (n-C16:0CoA) + 0.03 Stearoyl-CoA (n-C18:0CoA) + 0.015 Tetradecanoyl-CoA (n-C14:0CoA) → CoA + 0.01 Episterol ester yeast specific  (cytosol)
   Genes: ARE1 [YCR048W]

27. Episterol ester hydrolase  yeast specific
   0.01 Episterol ester yeast specific + H2O → 0.01 Episterol + H+ + 0.02 Hexadecanoate (n-C16:0) + 0.655 Hexadecenoate (n-C16:1) + 0.01 Hexacosanoate n C260 + 0.03 Octadecanoate (n-C18:0) + 0.27 Octadecenoate (n-C18:1) + 0.015 Tetradecanoate (n-C14:0)  (cytosol)
   Genes: YEH1 [YLL012W] or TGL1 [YKL140W]

28. Acyl CoAfecosterol acyltransferase  yeast specific
   0.01 Fecosterol + 0.655 Hexadecenoyl-CoA (n-C16:1CoA) + 0.01 Hexacosanoyl CoA n C260CoA + 0.27 Octadecenoyl-CoA (n-C18:1CoA) + 0.02 Palmitoyl-CoA (n-C16:0CoA) + 0.03 Stearoyl-CoA (n-C18:0CoA) + 0.015 Tetradecanoyl-CoA (n-C14:0CoA) → CoA + 0.01 Fecosterol ester yeast specific  (cytosol)
   Genes: ARE1 [YCR048W]

29. Fecosterol ester hydrolase  yeast specific
   0.01 Fecosterol ester yeast specific + H2O → 0.01 Fecosterol + H+ + 0.02 Hexadecanoate (n-C16:0) + 0.655 Hexadecenoate (n-C16:1) + 0.01 Hexacosanoate n C260 + 0.03 Octadecanoate (n-C18:0) + 0.27 Octadecenoate (n-C18:1) + 0.015 Tetradecanoate (n-C14:0)  (cytosol)
   Genes: TGL1 [YKL140W] or YEH1 [YLL012W]

30. Acyl CoAzymosterol acyltransferase  yeast specific
   0.655 Hexadecenoyl-CoA (n-C16:1CoA) + 0.01 Hexacosanoyl CoA n C260CoA + 0.27 Octadecenoyl-CoA (n-C18:1CoA) + 0.02 Palmitoyl-CoA (n-C16:0CoA) + 0.03 Stearoyl-CoA (n-C18:0CoA) + 0.015 Tetradecanoyl-CoA (n-C14:0CoA) + 0.01 Zymosterol → CoA + 0.01 Zymosterol ester yeast specific  (cytosol)
   Genes: ARE1 [YCR048W]

31. Zymosterol ester hydrolase  yeast specific
   H2O + 0.01 Zymosterol ester yeast specific → H+ + 0.02 Hexadecanoate (n-C16:0) + 0.655 Hexadecenoate (n-C16:1) + 0.01 Hexacosanoate n C260 + 0.03 Octadecanoate (n-C18:0) + 0.27 Octadecenoate (n-C18:1) + 0.015 Tetradecanoate (n-C14:0) + 0.01 Zymosterol  (cytosol)
   Genes: TGL1 [YKL140W] or YEH1 [YLL012W]

32. Cytochrome P450 lanosterol 14 alpha demethylase  NAD
   2 H+ + Lanosterol + 3 NADH + 3 O2 → 4 4 dimethylcholesta 8 14 24 trienol + Formate + 4 H2O + 3 NAD+  (cytosol)
   Genes: (ERG11 [YHR007C] and CYB5 [YNL111C] and MCR1 [YKL150W]) or (CYB5 [YNL111C] and CBR1 [YIL043C] and ERG11 [YHR007C])

33. Mevalonate kinase  atp, EC 2.7.1.36
   ATP + R Mevalonate → R 5 Phosphomevalonate + ADP + H+  (cytosol)
   Genes: ERG12 [YMR208W]

34. Phosphomevalonate kinase, EC 2.7.4.2
   R 5 Phosphomevalonate + ATP → R 5 Diphosphomevalonate + ADP  (cytosol)
   Genes: ERG8 [YMR220W]

35. Diphosphomevalonate decarboxylase, EC 4.1.1.33
   R 5 Diphosphomevalonate + ATP → ADP + CO2 + Isopentenyl diphosphate + Phosphate  (cytosol)
   Genes: MVD1 [YNR043W]

36. Dimethylallyltranstransferase, EC 2.5.1.1
   Dimethylallyl diphosphate + Isopentenyl diphosphate → Geranyl diphosphate + Diphosphate  (cytosol)
   Genes: ERG20 [YJL167W]

37. Geranyltranstransferase, EC 2.5.1.10
   Geranyl diphosphate + Isopentenyl diphosphate → Farnesyl diphosphate + Diphosphate  (cytosol)
   Genes: ERG20 [YJL167W]

38. Farnesyltranstransferase, EC 2.5.1.29
   Farnesyl diphosphate + Isopentenyl diphosphate → Geranylgeranyl diphosphate + Diphosphate  (cytosol)
   Genes: BTS1 [YPL069C]

39. Squalene synthase, EC 2.5.1.21
   2 Farnesyl diphosphate + H+ + NADPH → NADP+ + 2 Diphosphate + Squalene  (cytosol)
   Genes: ERG9 [YHR190W]

40. Isopentenyl-diphosphate D-isomerase, EC 5.3.3.2
   Isopentenyl diphosphate ⇌ Dimethylallyl diphosphate  (cytosol)
   Genes: IDI1 [YPL117C]

41. Mevalonate kinase  ctp, EC 2.7.1.36
   CTP + R Mevalonate → R 5 Phosphomevalonate + CDP + H+  (cytosol)
   Genes: ERG12 [YMR208W]

42. Mevalonate kinase  gtp, EC 2.7.1.36
   GTP + R Mevalonate → R 5 Phosphomevalonate + GDP + H+  (cytosol)
   Genes: ERG12 [YMR208W]

43. Mevalonate kinase  utp, EC 2.7.1.36
   R Mevalonate + UTP → R 5 Phosphomevalonate + H+ + UDP  (cytosol)
   Genes: ERG12 [YMR208W]

44. Squalene epoxidase  endoplasmic reticular  NADP, EC 1.14.13.132, 1.14.14.17, 1.14.99.7
   H+ + NADPH + O2 + Squalene → S Squalene 2 3 epoxide + H2O + NADP+  (endoplasmic reticulum)
   Genes: ERG1 [YGR175C] and NCP1 [YHR042W]

45. Squalene epoxidase  endoplasmic reticular  NAD
   H+ + NADH + O2 + Squalene → S Squalene 2 3 epoxide + H2O + NAD+  (endoplasmic reticulum)
   Genes: (CYB5 [YNL111C] and CBR1 [YIL043C] and ERG1 [YGR175C]) or (ERG1 [YGR175C] and CYB5 [YNL111C] and MCR1 [YKL150W])

46. Zymosterol ester hydrolase  yeast specific  extracellular
   H2O + 0.01 Zymosterol ester yeast specific → H+ + 0.02 Hexadecanoate (n-C16:0) + 0.655 Hexadecenoate (n-C16:1) + 0.01 Hexacosanoate n C260 + 0.03 Octadecanoate (n-C18:0) + 0.27 Octadecenoate (n-C18:1) + 0.015 Tetradecanoate (n-C14:0) + 0.01 Zymosterol  (extracellular space)
   Genes: YEH2 [YLR020C]

47. Acyl CoAergosterol acyltransferase  yeast specific
   0.01 Ergosterol + 0.655 Hexadecenoyl-CoA (n-C16:1CoA) + 0.01 Hexacosanoyl CoA n C260CoA + 0.27 Octadecenoyl-CoA (n-C18:1CoA) + 0.02 Palmitoyl-CoA (n-C16:0CoA) + 0.03 Stearoyl-CoA (n-C18:0CoA) + 0.015 Tetradecanoyl-CoA (n-C14:0CoA) → CoA + 0.01 Ergosterol ester yeast specific  (cytosol)
   Genes: ARE1 [YCR048W] or ARE2 [YNR019W]

48. Ergosterol ester hydrolase  yeast specific
   0.01 Ergosterol ester yeast specific + H2O → 0.01 Ergosterol + H+ + 0.02 Hexadecanoate (n-C16:0) + 0.655 Hexadecenoate (n-C16:1) + 0.01 Hexacosanoate n C260 + 0.03 Octadecanoate (n-C18:0) + 0.27 Octadecenoate (n-C18:1) + 0.015 Tetradecanoate (n-C14:0)  (cytosol)
   Genes: TGL1 [YKL140W] or YEH1 [YLL012W]

49. UDP glucoseergosterol glucosyltransferase, EC 2.4.1.173
   Ergosterol + UDPglucose → Ergosterol 3 beta D glucoside + H+ + UDP  (cytosol)
   Genes: ATG26 [YLR189C]